AGORA2 Enterococcus faecium UAA952: Inositol phosphate metabolism
Organism: Enterococcus faecium UAA952
9 reactions and 7 genes.

1. Myo-Inositol 1-Phosphatase (MI1PP), EC 3.1.3.25
   H2O + 1D-myo-inositol 1-phosphate(2-) → myo-inositol + phosphate  (cytosol)
   Genes: U9K_RS15420

2. inositol 2 dehydrogenase (INS2D), EC 1.1.1.18
   myo-inositol + NAD+ → 2-Inosose + H+ + NADH  (cytosol)
   Genes: U9K_RS06170 or U9K_RS06165

3. 2-Inosose dehydratase (2INSD), EC 4.2.1.44
   2-Inosose → D-2,3-Diketo 4-deoxy-epi-inositol + H2O  (cytosol)
   Genes: U9K_RS06175

4. D-2,3-Diketo 4-deoxy-epi-inositol dehydratase (DKDID), EC 3.7.1
   D-2,3-Diketo 4-deoxy-epi-inositol + H2O → 2-deoxy-5-keto-D-gluconic acid + H+  (cytosol)
   Genes: U9K_RS06140

5. 5-deoxy-glucuronate isomerase (EC 5.3.1.-) (5DGCLURI), EC 5.3.1.30
   5-Deoxy glucuronic acid ⇌ 2-deoxy-5-keto-D-gluconic acid  (cytosol)
   Genes: U9K_RS06145

6. 2-Deoxy-5-Keto-D-gluconate kinase (D5KGK), EC 2.7.1.92
   ATP + 2-deoxy-5-keto-D-gluconic acid → ADP + 6-phosphonato-5-dehydro-2-deoxy-D-gluconate(3-) + H+  (cytosol)
   Genes: U9K_RS06135 and U9K_RS06145

7. D-2,3-Dikety 4-deoxy-epi-inisitol dehydratase (DKDID2), EC 3.7.1.22
   D-2,3-Diketo 4-deoxy-epi-inositol + H2O → 5-Deoxy glucuronic acid + H+  (cytosol)
   Genes: U9K_RS06140

8. Myo-Inositol 3-Phosphatase (MI3PP), EC 3.1.3.25
   H2O + 1D-myo-inositol 3-phosphate(2-) → myo-inositol + phosphate  (cytosol)
   Genes: U9K_RS15420

9. Myo-Inositol 4-Phosphatase (MI4PP), EC 3.1.3.25
   H2O + 1D-myo-inositol 4-phosphate(2-) → myo-inositol + phosphate  (cytosol)
   Genes: U9K_RS15420

Genes: U9K_RS06175, U9K_RS06145, U9K_RS06135, U9K_RS06140, U9K_RS06170, U9K_RS06165, U9K_RS15420